One subsystem of combine_halo_meta100_iJO1366_gap_fill_with_core_biomass_without_missing_genes (Halo-GEM), a genome-scale metabolic model of an organism that the file does not name: 8 reactions and 4 genes.

- Cis-Delta5-dodecenoyl-ACPs + Malonyl-acyl-carrierprotein- + H+ → 3-oxo-cis-D7-tetradecenoyl-ACPs + Acyl carrier protein + CO2 in the cytosol. 3-oxo-cis-Delta7-tetradecenoyl-[acp] synthase (EC 2.3.1.179, 2.3.1.41), encoded by g2077.
- 3-oxo-cis-D7-tetradecenoyl-ACPs + NADPH + H+ → 3-hydroxy-cis-D7-tetraecenoyl-ACPs + NADP+ in the cytosol. 3-oxo-cis-Delta7-tetradecenoyl-[acp] reductase (EC 1.1.1.100), encoded by g0321.
- 3-hydroxy-cis-D7-tetraecenoyl-ACPs → Trans-D2-cis-D7-tetradecenoyl-ACPs + H2O in the cytosol. 3-hydroxy cis Delta7-tetradecenoyl-[acp] dehydratase (EC 4.2.1.59), encoded by g2471.
- NADH + H+ + Trans-D2-cis-D7-tetradecenoyl-ACPs → Cis-Delta7-tetradecenoyl-ACPs + NAD+ in the cytosol. cis-Delta7-tetradecenoyl-[acp]:NAD+ oxidoreductase (EC 1.3.1.9), encoded by g0106.
- Cis-Delta7-tetradecenoyl-ACPs + Malonyl-acyl-carrierprotein- + H+ → 3-oxo-cis-D9-hexadecenoyl-ACPs + Acyl carrier protein + CO2 in the cytosol. 3-oxo-cis-Delta9-hexadecenoyl-[acp] synthase (EC 2.3.1.179, 2.3.1.41), encoded by g2077.
- 3-oxo-cis-D9-hexadecenoyl-ACPs + NADPH + H+ → 3-hydroxy-cis-D9-hexaecenoyl-ACPs + NADP+ in the cytosol. 3-oxo-cis-Delta9-hexadecenoyl-[acp] reductase (EC 1.1.1.100), encoded by g0321.
- 3-hydroxy-cis-D9-hexaecenoyl-ACPs → O-[S-(2E,9Z-hexadecadienoylpantetheine)-4'-phosphoryl]-L-serine residue + H2O in the cytosol. 3-hydroxy cis Delta9-hexadecenoyl-[acp] dehydratase (EC 4.2.1.59), encoded by g2471.
- NADH + H+ + O-[S-(2E,9Z-hexadecadienoylpantetheine)-4'-phosphoryl]-L-serine residue → NAD+ + O-(S-9Z-hexadecenoylpantetheine-4'-phosphoryl)-L-serine residue in the cytosol. palmitoleoyl-[acp]:NAD+ oxidoreductase (EC 1.3.1.9), encoded by g0106.

Genes: g0321, g2471, g0106, g2077

Subsystem: palmitoleate biosynthesis I (from (5Z)-dodec-5-enoate)